Cardiolipin Biosynthesis CL(16:1(9Z)/16:1(9Z)/18:2(9Z,12Z)/16:1(9Z)) (SMP0093024, PW094045)

Organism: Rattus norvegicus
Category: Metabolic

Description
Cardiolipin (CL) is an important component of the inner mitochondrial membrane where it constitutes about 20% of the total lipid composition. It is essential for the optimal function of numerous enzymes that are involved in mitochondrial energy metabolism (Wikipedia). Cardiolipin biosynthesis occurs mainly in the mitochondria, but there also exists an alternative synthesis route for CDP-diacylglycerol that takes place in the endoplasmic reticulum. This second route may supplement this pathway. All membrane-localized enzymes are coloured dark green in the image. First, dihydroxyacetone phosphate (or glycerone phosphate) from glycolysis is used by the cytosolic enzyme glycerol-3-phosphate dehydrogenase [NAD(+)] to synthesize sn-glycerol 3-phosphate. Second, the mitochondrial outer membrane enzyme glycerol-3-phosphate acyltransferase esterifies an acyl-group to the sn-1 position of sn-glycerol 3-phosphate to form 1-acyl-sn-glycerol 3-phosphate (lysophosphatidic acid or LPA). Third, the enzyme 1-acyl-sn-glycerol-3-phosphate acyltransferase converts LPA into phosphatidic acid (PA or 1,2-diacyl-sn-glycerol 3-phosphate) by esterifying an acyl-group to the sn-2 position of the glycerol backbone. PA is then transferred to the inner mitochondrial membrane to continue cardiolipin synthesis. Fourth, magnesium-dependent phosphatidate cytidylyltransferase catalyzes the conversion of PA into CDP-diacylglycerol. Fifth, CDP-diacylglycerol--glycerol-3-phosphate 3-phosphatidyltransferase synthesizes phosphatidylglycerophosphate (PGP). Sixth, phosphatidylglycerophosphatase and protein-tyrosine phosphatase dephosphorylates PGP to form phosphatidylglycerol (PG). Last, cardiolipin synthase catalyzes the synthesis of cardiolipin by transferring a phosphatidyl group from a second CDP-diacylglycerol to PG. It requires a divalent metal cation cofactor.

Steps
1. NADH + Dihydroxyacetone phosphate + Hydrogen Ion => NAD + Glycerol 3-phosphate; enzyme: Glycerol-3-phosphate dehydrogenase [NAD(+)], cytoplasmic (Gpd1l)
2. Palmitoleyl-CoA + Glycerol 3-phosphate => Coenzyme A + LPA(16:1(9Z)/0:0); enzyme: Glycerol-3-phosphate acyltransferase 2, mitochondrial (Gpat2)
3. LPA(16:1(9Z)/0:0) + Palmitoleyl-CoA => Coenzyme A + PA(16:1(9Z)/16:1(9Z)); enzyme: 1-acylglycerol-3-phosphate O-acyltransferase 1
4. Transport: PA(16:1(9Z)/16:1(9Z)) [Mitochondrial Outer Membrane] => PA(16:1(9Z)/16:1(9Z)) [Mitochondrial Inner Membrane]
5. Cytidine triphosphate + PA(16:1(9Z)/16:1(9Z)) => CDP-DG(16:1(9Z)/16:1(9Z)) + Pyrophosphate; enzyme: Phosphatidate cytidylyltransferase (Cds2); EC 2.7.7.41
6. CDP-DG(16:1(9Z)/16:1(9Z)) + Glycerol 3-phosphate => Cytidine monophosphate + PGP(16:1(9Z)/16:1(9Z)); enzyme: CDP-diacylglycerol--glycerol-3-phosphate 3-phosphatidyltransferase (Pgs1); EC 2.7.8.5
7. PGP(16:1(9Z)/16:1(9Z)) + Water => PG(16:1(9Z)/16:1(9Z)) + Phosphate; enzyme: Phosphatidylglycerophosphatase and protein-tyrosine phosphatase 1 (Ptpmt1)
8. CDP-DG(18:2(9Z,12Z)/16:1(9Z)) + PG(16:1(9Z)/16:1(9Z)) => Cytidine monophosphate + CL(16:1(9Z)/16:1(9Z)/18:2(9Z,12Z)/16:1(9Z)); enzyme: Cardiolipin synthase (CMP-forming) (Crls1)

Linked pathways
Glycolysis via Dihydroxyacetone phosphate

Proteins
Phosphatidate cytidylyltransferase (Cds2, G3V8W2); Phosphatidylglycerophosphatase and protein-tyrosine phosphatase 1 (Ptpmt1, G3V7B6); CDP-diacylglycerol--glycerol-3-phosphate 3-phosphatidyltransferase (Pgs1, D4A5W8); Cardiolipin synthase (CMP-forming) (Crls1, Q5U2V5); Glycerol-3-phosphate dehydrogenase [NAD(+)] (Gpd1l, D3ZAP9); Glycerol-3-phosphate acyltransferase 2, mitochondrial (Gpat2, D3ZI76); 1-acylglycerol-3-phosphate O-acyltransferase 1

Metabolites
CDP-DG(16:1(9Z)/16:1(9Z)); CDP-DG(18:2(9Z,12Z)/16:1(9Z)); CL(16:1(9Z)/16:1(9Z)/18:2(9Z,12Z)/16:1(9Z)); Coenzyme A; Cytidine monophosphate; Cytidine triphosphate; Dihydroxyacetone phosphate; Glycerol 3-phosphate; Hydrogen Ion; LPA(16:1(9Z)/0:0); NAD; NADH; PA(16:1(9Z)/16:1(9Z)); PG(16:1(9Z)/16:1(9Z)); PGP(16:1(9Z)/16:1(9Z)); Palmitoleyl-CoA; Phosphate; Pyrophosphate; Water